A KEGG organism pathway
Organism: Salmonella enterica subsp. enterica serovar Enteritidis P125109 (Prokaryotes > Bacteria > Enterobacteria > Salmonella)
Derived from the reference map by orthology, which does not show that the pathway is active here.

[Reactions]
  L-Glutamate => L-Glutamyl 5-phosphate. ATP + L-Glutamate <=> ADP + L-Glutamyl 5-phosphate (R00239, EC 2.7.2.11). Catalysed by glutamate 5-kinase: proB (SEN0304).
  L-Glutamyl 5-phosphate => L-Glutamate 5-semialdehyde. L-Glutamate 5-semialdehyde + Orthophosphate + NADP+ <=> L-Glutamyl 5-phosphate + NADPH + H+ (R03313, EC 1.2.1.41). Catalysed by glutamate-5-semialdehyde dehydrogenase: proA (SEN0305).

Name of this pathway: Carbapenem biosynthesis - Salmonella enterica subsp. enterica serovar Enteritidis P125109
KEGG pathway set00332
Class: Metabolism > Biosynthesis of other secondary metabolites
